Cardiolipin Biosynthesis CL(10:0/14:0/17:0/25:0) (SMP0599368)

Organism: Rattus norvegicus
Category: Metabolite Pathway / Metabolic
Propagated by homology from SMP0177507

Description:
Cardiolipin (CL) is an important component of the inner mitochondrial membrane where it constitutes about 20% of the total lipid composition. It is essential for the optimal function of numerous enzymes that are involved in mitochondrial energy metabolism (Wikipedia). Cardiolipin biosynthesis occurs mainly in the mitochondria, but there also exists an alternative synthesis route for CDP-diacylglycerol that takes place in the endoplasmic reticulum. This second route may supplement this pathway. All membrane-localized enzymes are coloured dark green in the image. First, dihydroxyacetone phosphate (or glycerone phosphate) from glycolysis is used by the cytosolic enzyme glycerol-3-phosphate dehydrogenase [NAD(+)] to synthesize sn-glycerol 3-phosphate. Second, the mitochondrial outer membrane enzyme glycerol-3-phosphate acyltransferase esterifies an acyl-group to the sn-1 position of sn-glycerol 3-phosphate to form 1-acyl-sn-glycerol 3-phosphate (lysophosphatidic acid or LPA). Third, the enzyme 1-acyl-sn-glycerol-3-phosphate acyltransferase converts LPA into phosphatidic acid (PA or 1,2-diacyl-sn-glycerol 3-phosphate) by esterifying an acyl-group to the sn-2 position of the glycerol backbone. PA is then transferred to the inner mitochondrial membrane to continue cardiolipin synthesis. Fourth, magnesium-dependent phosphatidate cytidylyltransferase catalyzes the conversion of PA into CDP-diacylglycerol. Fifth, CDP-diacylglycerol--glycerol-3-phosphate 3-phosphatidyltransferase synthesizes phosphatidylglycerophosphate (PGP). Sixth, phosphatidylglycerophosphatase and protein-tyrosine phosphatase dephosphorylates PGP to form phosphatidylglycerol (PG). Last, cardiolipin synthase catalyzes the synthesis of cardiolipin by transferring a phosphatidyl group from a second CDP-diacylglycerol to PG. It requires a divalent metal cation cofactor.

References:
PMID 15057822, PMID 22673903, PMID 15489334, PMID 15632090